Cholesterol metabolism in Escherichia coli 55989
Subsystem of AGORA2 Escherichia coli 55989, a genome-scale metabolic model of Escherichia coli 55989, version 2.01. It holds 4 reactions and 4 genes.

reaction | equation | compartment | EC | gene rule | PMID
Dimethylallyltranstransferase | Dimethylallyl diphosphate + Isopentenyl diphosphate → Geranyl diphosphate + Diphosphate | cytosol | 2.5.1.1 | (EC55989_RS02190 or WP_000347235.1) and EC55989_RS18480 and unknown genes | -
Geranyltranstransferase | Geranyl diphosphate + Isopentenyl diphosphate → Farnesyl diphosphate + Diphosphate | cytosol | 2.5.1.10 | (EC55989_RS18480 and (WP_000347235.1 or EC55989_RS02190) and unknown genes or (EC55989_RS02190 or WP_000347235.1) | -
Farnesyltranstransferase | Farnesyl diphosphate + Isopentenyl diphosphate → 2-trans,6-trans,10-trans-geranylgeranyl diphosphate(3-) + Diphosphate | cytosol | 2.5.1.29 | EC55989_RS18480 | -
Farnesyltranstransferase (Trans, Trans, Cis-Geranylgeranyl Diphosphate-Generating) | Farnesyl diphosphate + Isopentenyl diphosphate → Diphosphate + trans,trans,cis-Geranylgeranyl diphosphate | cytosol | 2.5.1.- | EC55989_RS00870 | -